AGORA2 Streptococcus salivarius M18: Thiamine metabolism
Organism: Streptococcus salivarius M18
7 reactions and 12 genes.

1. phosphomethylpyrimidine kinase (PMPK), EC 2.7.4.7
   4-Amino-2-methyl-5-phosphomethylpyrimidine + ATP -> 2-Methyl-4-amino-5-hydroxymethylpyrimidine diphosphate + ADP  (cytosol)
   Genes: 1074494.5.97_18.peg

2. tRNA uracil 4-sulfurtransferase (THII)
   Adenylyl-[ThiS protein] + S-sulfanylcysteine-[IscS protein] + NADPH <-> AMP + HS-[IscS protein] + NADP+ + Thiocarboxy-[ThiS protein]  (cytosol)
   Genes: 1074494.5.330_21.peg

3. Thiamine-Triphosphatase (THMTP), EC 3.6.1.28
   H2O + thiamine(1+) triphosphate(4-) -> H+ + phosphate + Thiamine diphosphate  (cytosol)
   Genes: WP_002884043.1

4. thiazole phosphate synthesis (THZPSN)
   ATP + L-cysteine + 1-deoxy-D-xylulose 5-phosphate + L-tyrosine -> 4-Hydroxy-benzyl alcohol + 4-Methyl-5-(2-phosphoethyl)-thiazole + L-alanine + AMP + CO2 + H2O + H+ + Diphosphate  (cytosol)
   Genes: unknown gene and (WP_002886834.1 or WP_002886438.1 or WP_002886835.1 or SSALIVM18_RS02695) and unknown genes

5. Thiamin Pyrophosphokinase (Ec 2.7.6.2) (TMDPK)
   ATP + Thiamin -> AMP + H+ + Thiamine diphosphate  (cytosol)
   Genes: SSALIVM18_RS09030

6. thiaminase (TMN), EC 3.5.99.2
   H2O + Thiamin -> 4-Amino-5-hydroxymethyl-2-methylpyrimidine + 4-Methyl-5-(2-hydroxyethyl)-thiazole + H+  (cytosol)
   Genes: WP_004182989.1 or SSALIVM18_RS07175

7. thiamine-phosphate kinase (TMPK), EC 2.7.4.16
   ATP + Thiamin monophosphate -> ADP + Thiamine diphosphate  (cytosol)
   Genes: SSALIVM18_RS07100 or WP_004182972.1

Genes: 1074494.5.97_18.peg, 1074494.5.330_21.peg, WP_002884043.1, WP_002886834.1, WP_002886438.1, WP_002886835.1, SSALIVM18_RS02695, SSALIVM18_RS09030, WP_004182989.1, SSALIVM18_RS07175, SSALIVM18_RS07100, WP_004182972.1